One subsystem of SRR9222136.asm1 (Gibbons-Lab/2021_microbiome_course_data), a genome-scale metabolic model of an organism or community that the file does not name: 138 reactions and 89 genes.
The model file names no subsystems; reactions are grouped by the subsystem or pathway that their identifiers have in BiGG, VMH, KEGG or MetaCyc, so a group may be only a fragment of its pathway.

reaction | equation | compartment | EC | gene rule | PMID
2 Phosphoglycolate transport inout via proton symport | 2-Phosphoglycolate [extracellular space] + H+ [extracellular space] ⇌ 2-Phosphoglycolate [cytosol] + H+ [cytosol] | several | - | - | -
3  AMP transport inout via proton symport | 3 AMP [extracellular space] + H+ [extracellular space] → 3 AMP [cytosol] + H+ [cytosol] | several | - | - | -
3  CMP transport in via proton symport | 3 CMP [extracellular space] + H+ [extracellular space] → 3 CMP [cytosol] + H+ [cytosol] | several | - | - | -
3 methylbutanoic acid transport H symport | 3 methylbutanoic acid [cytosol] + H+ [cytosol] ⇌ 3 methylbutanoic acid [extracellular space] + H+ [extracellular space] | several | - | - | -
3  UMP transport in via proton symport | 3 UMP [extracellular space] + H+ [extracellular space] → 3 UMP [cytosol] + H+ [cytosol] | several | - | - | -
Trans-4-Hydroxy-L-proline transport (transport mechanism unknown - evidence from biolog data) | Trans 4 Hydroxy L proline [extracellular space] ⇌ Trans 4 Hydroxy L proline [cytosol] | several | - | - | -
5-Dehydro-D-gluconate transport (transport mechanism unknown - evidence from biolog data) | 5-Dehydro-D-gluconate [extracellular space] ⇌ 5-Dehydro-D-gluconate [cytosol] | several | - | - | -
5 Methylthio D ribose transport inout via proton symport | 5-Methylthio-D-ribose [extracellular space] + H+ [extracellular space] → 5-Methylthio-D-ribose [cytosol] + H+ [cytosol] | several | - | - | -
Adenosine transport in via proton symport | Adenosine [extracellular space] + H+ [extracellular space] → Adenosine [cytosol] + H+ [cytosol] | several | - | k141_46_30 | -
L-alanine transport via ABC system | L-Alanine [extracellular space] + ATP [cytosol] + H2O [cytosol] → ADP [cytosol] + L-Alanine [cytosol] + H+ [cytosol] + Phosphate [cytosol] | several | - | k141_60_30 or k141_71_120 or k141_77_40 or k141_77_43 | -
L-arabinose transport via proton symport | L-Arabinose [extracellular space] + H+ [extracellular space] → L-Arabinose [cytosol] + H+ [cytosol] | several | - | k141_21_77 or k141_73_513 | -
L asparagine reversible transport via proton symport | L-Asparagine [extracellular space] + H+ [extracellular space] → L-Asparagine [cytosol] + H+ [cytosol] | several | - | k141_71_133 | -
L-aspartate transport via ABC system | L-Aspartate [extracellular space] + ATP [cytosol] + H2O [cytosol] → ADP [cytosol] + L-Aspartate [cytosol] + H+ [cytosol] + Phosphate [cytosol] | several | 3.6.3.21 | k141_60_30 or k141_71_120 or k141_73_44 or k141_77_40 | -
L aspartate reversible transport via proton symport | L-Aspartate [extracellular space] + H+ [extracellular space] → L-Aspartate [cytosol] + H+ [cytosol] | several | - | k141_71_133 | -
Biotin ABC transporter | ATP [cytosol] + Biotin [extracellular space] + H2O [cytosol] → ADP [cytosol] + Biotin [cytosol] + H+ [cytosol] + Phosphate [cytosol] | several | - | k141_13_3 | -
Calcium efflux  via ABC system | ATP [cytosol] + Calcium [cytosol] + H2O [cytosol] → ADP [cytosol] + Calcium [extracellular space] + H+ [cytosol] + Phosphate [cytosol] | several | 3.6.3.8 | k141_77_200 | -
Cytochrome c peroxidase | 2 Ferrocytochrome c C42H53FeN8O6S2 [cytosol] + Hydrogen peroxide [periplasm] → 2 Ferricytochrome c C42H52FeN8O6S2 [cytosol] + 2 H2O [periplasm] | several | - | k141_73_297 | -
Cadmium transport out via ABC system | ATP [cytosol] + Cadmium [cytosol] + H2O [cytosol] → ADP [cytosol] + Cadmium [extracellular space] + H+ [cytosol] + Phosphate [cytosol] | several | 3.6.3.3, 3.6.3.46 | k141_19_80 or k141_73_451 | -
Cellobiose transport via ATP transporter | ATP [cytosol] + Cellobiose [extracellular space] + H2O [cytosol] → ADP [cytosol] + Cellobiose [cytosol] + H+ [cytosol] + Phosphate [cytosol] | several | - | k141_77_40 | -
Choline sulfate transport in via ABC system | ATP [cytosol] + Choline sulfate [extracellular space] + H2O [cytosol] → ADP [cytosol] + Choline sulfate [cytosol] + H+ [cytosol] + Phosphate [cytosol] | several | - | k141_21_113 or (k141_21_113 and k141_32_11) | -
L-carnitine transport via ABC system | ATP [cytosol] + L-Carnitine [extracellular space] + H2O [cytosol] → ADP [cytosol] + L-Carnitine [cytosol] + H+ [cytosol] + Phosphate [cytosol] | several | - | k141_21_113 or (k141_21_113 and k141_32_11) or (k141_32_11 and k141_71_7) | -
L-cysteine transport via ABC system | ATP [cytosol] + L-Cysteine [extracellular space] + H2O [cytosol] → ADP [cytosol] + L-Cysteine [cytosol] + H+ [cytosol] + Phosphate [cytosol] | several | 3.6.3.21 | k141_60_30 or k141_71_120 or k141_73_44 or k141_77_40 | -
Cytidine transport in via proton symport | Cytidine [extracellular space] + H+ [extracellular space] → Cytidine [cytosol] + H+ [cytosol] | several | - | k141_46_30 | -
Major Facilitator(MFS) TCDB:2.A.1.14.6 | Chloride [extracellular space] ⇌ Chloride [cytosol] | several | - | k141_32_47 | -
D-alanine transport via proton symport | D-Alanine [extracellular space] + H+ [extracellular space] → D-Alanine [cytosol] + H+ [cytosol] | several | - | k141_59_27 | -
Dodecanoate transport via proton symport | Dodecanoate (n-C12:0) [periplasm] + H+ [periplasm] → Dodecanoate (n-C12:0) [cytosol] + H+ [cytosol] | several | - | - | -
Dextrin transport in via proton symport | Dextrin [extracellular space] + H+ [extracellular space] → Dextrin [cytosol] + H+ [cytosol] | several | - | - | -
5-Deoxy-D-ribose transport by diffusion | 5'-deoxyribose [cytosol] → 5'-deoxyribose [extracellular space] | several | - | - | -
D-serine transport via proton symport | H+ [extracellular space] + D-Serine [extracellular space] → H+ [cytosol] + D-Serine [cytosol] | several | - | k141_59_27 | -
1-deoxy-d-xyluose transport | 1-deoxy-D-xylulose [extracellular space] ⇌ 1-deoxy-D-xylulose [periplasm] | several | - | - | -
Iron (II) transport via ABC system | ATP [cytosol] + Fe2+ [extracellular space] + H2O [cytosol] → ADP [cytosol] + Fe2+ [cytosol] + H+ [cytosol] + Phosphate [cytosol] | several | - | k141_13_41 or k141_73_343 | -
Iron (III) transport via ABC system | ATP [cytosol] + Iron (Fe3+) [extracellular space] + H2O [cytosol] → ADP [cytosol] + Iron (Fe3+) [cytosol] + H+ [cytosol] + Phosphate [cytosol] | several | 3.6.3.30 | k141_13_26 or k141_40_28 or k141_44_309 or k141_44_310 or k141_73_343 or (k141_44_310 and k141_73_343) | -
Iron  III  dicitrate transport via ABC system | ATP [cytosol] + 2 Citrate [extracellular space] + Iron (Fe3+) [extracellular space] + H2O [cytosol] → ADP [cytosol] + 2 Citrate [cytosol] + Iron (Fe3+) [cytosol] + H+ [cytosol] + Phosphate [cytosol] | several | - | k141_13_23 or k141_13_26 or k141_40_90 or (k141_13_26 and k141_73_344) or (k141_40_90 and k141_73_344) or (k141_73_344 and k141_78_135) | -
D-fructose transport in via proton symport (periplasm) | D-Fructose [periplasm] + H+ [periplasm] → D-Fructose [cytosol] + H+ [cytosol] | several | - | k141_73_513 | -
L-Fucose transport (transport mechanism unknown - evidence from biolog data) | L-Fucose [extracellular space] ⇌ L-Fucose [cytosol] | several | - | - | -
D galactose transport in via proton symport | D-Galactose [extracellular space] + H+ [extracellular space] → D-Galactose [cytosol] + H+ [cytosol] | several | - | k141_21_121 or k141_73_513 | -
D gluconate transport via proton symport | D Gluconate [extracellular space] + H+ [extracellular space] → D Gluconate [cytosol] + H+ [cytosol] | several | - | k141_80_143 | -
D-gluconate transport via proton symport, reversible | D-Gluconate [extracellular space] + H+ [extracellular space] → D-Gluconate [cytosol] + H+ [cytosol] | several | - | k141_80_143 | -
L-glutamine transport via ABC system | ATP [cytosol] + L-Glutamine [extracellular space] + H2O [cytosol] → ADP [cytosol] + L-Glutamine [cytosol] + H+ [cytosol] + Phosphate [cytosol] | several | 3.6.3.21 | k141_40_17 or k141_59_14 or k141_60_30 or k141_71_120 or k141_73_44 or k141_77_40 | -
Glucan transport via ATP transporter | ATP [cytosol] + Beta-1,3/1,4-glucan (Barley, n=6, Glc beta1->3,4 Glc) [extracellular space] + H2O [cytosol] → ADP [cytosol] + Beta-1,3/1,4-glucan (Barley, n=6, Glc beta1->3,4 Glc) [cytosol] + H+ [cytosol] + Phosphate [cytosol] | several | - | - | -
Glucan transport via ATP transporter | ATP [cytosol] + Beta-1,3/1,4-glucan (Barley, n=4, Glc beta1->3,4 Glc) [extracellular space] + H2O [cytosol] → ADP [cytosol] + Beta-1,3/1,4-glucan (Barley, n=4, Glc beta1->3,4 Glc) [cytosol] + H+ [cytosol] + Phosphate [cytosol] | several | - | - | -
L-glutamate transport via ABC system | ATP [cytosol] + L-Glutamate [extracellular space] + H2O [cytosol] → ADP [cytosol] + L-Glutamate [cytosol] + H+ [cytosol] + Phosphate [cytosol] | several | 3.6.3.21 | k141_40_17 or k141_60_30 or k141_71_120 or k141_73_44 or k141_77_40 | -
Glycine betaine transport via ABC system | ATP [cytosol] + Glycine betaine [extracellular space] + H2O [cytosol] → ADP [cytosol] + Glycine betaine [cytosol] + H+ [cytosol] + Phosphate [cytosol] | several | - | k141_21_113 or k141_44_138 or (k141_21_113 and k141_21_114) or (k141_21_113 and k141_32_11) or (k141_32_11 and k141_71_7) or (k141_21_113 and k141_21_114 and k141_21_115) or (k141_21_113 and k141_21_114 and k141_79_12) | -
Glycine transport via ABC system | ATP [cytosol] + Glycine [periplasm] + H2O [cytosol] → ADP [cytosol] + Glycine [cytosol] + H+ [cytosol] + Phosphate [cytosol] | several | - | k141_73_44 or k141_77_43 | -
Glutathione transport | ATP [cytosol] + Reduced glutathione [extracellular space] + H2O [cytosol] → ADP [cytosol] + Reduced glutathione [cytosol] + H+ [cytosol] + Phosphate [cytosol] | several | - | k141_73_44 | -
H2s transport (diffusion) | Hydrogen sulfide [cytosol] ⇌ Hydrogen sulfide [extracellular space] | several | - | none (spontaneous) | -
Bicarbonate transport via ABC | ATP [cytosol] + H2O [cytosol] + Bicarbonate [extracellular space] → ADP [cytosol] + H+ [cytosol] + Bicarbonate [cytosol] + Phosphate [cytosol] | several | - | k141_60_44 and k141_79_11 | -
L-histidine transport via ABC system | ATP [cytosol] + H2O [cytosol] + L-Histidine [extracellular space] → ADP [cytosol] + H+ [cytosol] + L-Histidine [cytosol] + Phosphate [cytosol] | several | 3.6.3.21 | k141_40_90 or k141_60_30 or k141_71_120 or k141_77_40 | -
Hydroxymethl pyrimidine phosphate ABC transport | 4-Amino-5-hydroxymethyl-2-methylpyrimidine [extracellular space] + ATP [cytosol] + H2O [cytosol] → 4-Amino-5-hydroxymethyl-2-methylpyrimidine [cytosol] + ADP [cytosol] + H+ [cytosol] + Phosphate [cytosol] | several | - | k141_22_76 | -
Na+/succinate symporter | Sodium [extracellular space] + Succinate [extracellular space] → Sodium [cytosol] + Succinate [cytosol] | several | - | k141_70_43 | -
L-isoleucine transport via ABC system | ATP [cytosol] + H2O [cytosol] + L-Isoleucine [extracellular space] → ADP [cytosol] + H+ [cytosol] + L-Isoleucine [cytosol] + Phosphate [cytosol] | several | - | k141_60_30 or k141_71_120 or k141_77_40 or k141_77_43 | -
Inositol transport in via ABC transport | ATP [cytosol] + H2O [cytosol] + Myo-Inositol [extracellular space] → ADP [cytosol] + H+ [cytosol] + Myo-Inositol [cytosol] + Phosphate [cytosol] | several | - | k141_40_17 | -
Inositol transport in via proton symport | H+ [extracellular space] + Myo-Inositol [extracellular space] → H+ [cytosol] + Myo-Inositol [cytosol] | several | - | k141_31_105 | -
Cysteate transport via ABC system | L-Cysteate [extracellular space] + ATP [cytosol] + H2O [cytosol] → L-Cysteate [cytosol] + ADP [cytosol] + H+ [cytosol] + Phosphate [cytosol] | several | - | k141_80_73 | -
L-leucine transport via ABC system | ATP [cytosol] + H2O [cytosol] + L-Leucine [extracellular space] → ADP [cytosol] + H+ [cytosol] + L-Leucine [cytosol] + Phosphate [cytosol] | several | - | k141_60_30 or k141_71_120 or k141_77_40 or k141_77_43 | -
L leucine reversible transport via proton symport | H+ [extracellular space] + L-Leucine [extracellular space] → H+ [cytosol] + L-Leucine [cytosol] | several | - | k141_73_266 | -
Lipoate transport via proton symport | H+ [extracellular space] + Lipoate [extracellular space] → H+ [cytosol] + Lipoate [cytosol] | several | - | k141_70_2 | -
Laminoribiose transport via ABC-transporter | ATP [cytosol] + H2O [cytosol] + Laminaribiose [extracellular space] → ADP [cytosol] + H+ [cytosol] + Laminaribiose [cytosol] + Phosphate [cytosol] | several | - | - | -
Malate HNa lactate antiporter | 2 H+ [extracellular space] + L-Lactate [cytosol] + L-Malate [extracellular space] + Sodium [cytosol] → 2 H+ [cytosol] + L-Lactate [extracellular space] + L-Malate [cytosol] + Sodium [extracellular space] | several | - | k141_34_95 or k141_34_96 | -
L malate reversible transport via proton symport | H+ [extracellular space] + L-Malate [extracellular space] → H+ [cytosol] + L-Malate [cytosol] | several | - | k141_71_133 | -
Namalate symporter | L-Malate [extracellular space] + Sodium [extracellular space] → L-Malate [cytosol] + Sodium [cytosol] | several | - | k141_70_43 | -
Mannobiose transport via ABC transporter | ATP [cytosol] + H2O [cytosol] + Mannobiose (beta-1,4) [extracellular space] → ADP [cytosol] + H+ [cytosol] + Mannobiose (beta-1,4) [cytosol] + Phosphate [cytosol] | several | - | k141_77_40 | -
Mannotriose transport via ABC transporter | ATP [cytosol] + H2O [cytosol] + Mannotriose (beta-1,4) [extracellular space] → ADP [cytosol] + H+ [cytosol] + Mannotriose (beta-1,4) [cytosol] + Phosphate [cytosol] | several | - | k141_77_40 | -
Mannotetraose transport via ABC transporter | ATP [cytosol] + H2O [cytosol] + Mannotetraose [extracellular space] → ADP [cytosol] + H+ [cytosol] + Mannotetraose [cytosol] + Phosphate [cytosol] | several | - | k141_77_40 | -
L methionine R oxide transport via ABC system | ATP [cytosol] + H2O [cytosol] + L methionine R oxide [extracellular space] → ADP [cytosol] + H+ [cytosol] + L methionine R oxide [cytosol] + Phosphate [cytosol] | several | - | k141_44_138 or k141_71_45 | -
L methionine S oxide transport via ABC system | ATP [cytosol] + H2O [cytosol] + L Methionine S oxide [extracellular space] → ADP [cytosol] + H+ [cytosol] + L Methionine S oxide [cytosol] + Phosphate [cytosol] | several | - | k141_44_138 or k141_71_45 | -
L-methionine transport via ABC system | ATP [cytosol] + H2O [cytosol] + L-Methionine [extracellular space] → ADP [cytosol] + H+ [cytosol] + L-Methionine [cytosol] + Phosphate [cytosol] | several | - | k141_40_17 or k141_44_138 or k141_59_242 or k141_60_30 or k141_71_120 or k141_71_45 or k141_77_40 | -
Na+/fumarate symporter | Fumarate [extracellular space] + Sodium [extracellular space] → Fumarate [cytosol] + Sodium [cytosol] | several | - | k141_70_43 | -
Methanesulfonate transport via ABC system | ATP [cytosol] + H2O [cytosol] + Methanesulfonate [extracellular space] → ADP [cytosol] + H+ [cytosol] + Methanesulfonate [cytosol] + Phosphate [cytosol] | several | - | k141_80_73 | -
NADH: quinone oxidoreductas, NQR-type | 4 H+ [cytosol] + Sodium [cytosol] + NADH [cytosol] + Ubiquinone-8 [cytosol] → 3 H+ [periplasm] + Sodium [periplasm] + NAD+ [cytosol] + Ubiquinol-8 [cytosol] | several | - | k141_73_222 and k141_73_223 and k141_73_225 and k141_73_226 and k141_73_227 | -
Potassium/sodium symport system (periplasm) | Potassium [periplasm] + Sodium [periplasm] → Potassium [cytosol] + Sodium [cytosol] | several | - | k141_73_517 | -
Potassium transport via uniport (facilitated diffusion) | Potassium [extracellular space] ⇌ Potassium [cytosol] | several | - | k141_34_31 | -
NAKtr | Potassium [cytosol] + Sodium [extracellular space] → Potassium [extracellular space] + Sodium [cytosol] | several | - | k141_59_236 | -
Potassium ABC transporter | ATP [cytosol] + H2O [cytosol] + Potassium [extracellular space] → ADP [cytosol] + H+ [cytosol] + Potassium [cytosol] + Phosphate [cytosol] | several | 3.6.3.10, 3.6.3.12 | k141_44_16 or k141_44_17 or k141_73_500 or (k141_44_16 and k141_44_17) | -
Sodium proton antiporter (H:NA is 2) | 2 H+ [extracellular space] + Sodium [cytosol] → 2 H+ [cytosol] + Sodium [extracellular space] | several | - | (k141_34_96 and k141_36_81) or (k141_36_81 and k141_70_77) | -
Octadecenoate transport via proton symport | H+ [periplasm] + Octadecenoate (n-C18:1) [periplasm] → H+ [cytosol] + Octadecenoate (n-C18:1) [cytosol] | several | - | - | -
OXAt_1 | Oxalate [extracellular space] ⇌ Oxalate [cytosol] | several | - | - | -
PIMEtr | Pimelate [extracellular space] → Pimelate [cytosol] | several | - | - | -
Phosphate transport via ABC system | ATP [cytosol] + H2O [cytosol] + Phosphate [extracellular space] → ADP [cytosol] + H+ [cytosol] + 2 Phosphate [cytosol] | several | 3.6.3.27 | k141_29_11 or k141_77_21 or k141_77_22 or k141_77_23 or (k141_77_21 and k141_77_22) or (k141_77_21 and k141_77_23) or (k141_77_21 and k141_77_22 and k141_77_23) or (k141_29_11 and k141_77_21 and k141_77_22 and k141_77_23) | -
Phosphate transport in/out via three Na+ symporter | 3 Sodium [extracellular space] + Phosphate [extracellular space] → 3 Sodium [cytosol] + Phosphate [cytosol] | several | - | k141_78_213 | -
Inorganic diphosphatase (sodium translocation) | H2O [cytosol] + Sodium [cytosol] + Diphosphate [cytosol] → H+ [cytosol] + Sodium [extracellular space] + 2 Phosphate [cytosol] | several | - | k141_44_222 | -
Propanoyl phosphate transport (transport mechanism unknown - evidence from biolog data) | Propanoyl phosphate [extracellular space] ⇌ Propanoyl phosphate [cytosol] | several | - | - | -
Diphosphate transport in via ABC system | ATP [cytosol] + H2O [cytosol] + Diphosphate [extracellular space] → ADP [cytosol] + H+ [cytosol] + Phosphate [cytosol] + Diphosphate [cytosol] | several | - | k141_29_11 and k141_77_21 and k141_77_22 and k141_77_23 | -
L-proline transport via ABC system | ATP [cytosol] + H2O [cytosol] + L-Proline [extracellular space] → ADP [cytosol] + H+ [cytosol] + Phosphate [cytosol] + L-Proline [cytosol] | several | - | k141_60_30 or k141_71_120 or k141_77_40 or (k141_21_113 and k141_21_114) or (k141_21_113 and k141_32_11) or (k141_32_11 and k141_71_7) or (k141_21_113 and k141_21_114 and k141_21_115) | -
Putrescine transport via ABC system | ATP [cytosol] + H2O [cytosol] + Putrescine [extracellular space] → ADP [cytosol] + H+ [cytosol] + Phosphate [cytosol] + Putrescine [cytosol] | several | 3.6.3.31 | k141_40_28 or (k141_40_25 and k141_40_26 and k141_40_28) or (k141_40_26 and k141_40_27 and k141_40_28) or (k141_40_25 and k141_40_26 and k141_40_27 and k141_40_28) | -
Raffinose transport in via proton symport | H+ [extracellular space] + Raffinose [extracellular space] → H+ [cytosol] + Raffinose [cytosol] | several | - | - | -
Riboflavin transport in via proton symport | H+ [extracellular space] + Riboflavin C17H20N4O6 [extracellular space] → H+ [cytosol] + Riboflavin C17H20N4O6 [cytosol] | several | - | k141_13_3 | -
SALCt | Salicylate [extracellular space] ⇌ Salicylate [cytosol] | several | - | - | -
L-serine transport via ABC system (periplasm) | ATP [cytosol] + H2O [cytosol] + L-Serine [periplasm] → ADP [cytosol] + H+ [cytosol] + Phosphate [cytosol] + L-Serine [cytosol] | several | - | k141_77_43 | -
SKMt2 | H+ [extracellular space] + Shikimate [extracellular space] → H+ [cytosol] + Shikimate [cytosol] | several | - | - | -
Siderophore Mediated Iron Acquisition: Staphyloferrin A transport via ABC | ATP [cytosol] + H2O [cytosol] + Iron bound extracellular staphyloferrin B [extracellular space] → ADP [cytosol] + Fe2+ [cytosol] + H+ [cytosol] + Phosphate [cytosol] + Staphyloferrin B [cytosol] | several | - | k141_73_343 | -
STFRNBt | Staphyloferrin B [cytosol] → Staphyloferrin B [extracellular space] | several | - | - | -
Siderophore Mediated Iron Acquisition: Staphyloferrin B transport via ABC | ATP [cytosol] + H2O [cytosol] + Iron bound extracellular staphyloferrin A [extracellular space] → ADP [cytosol] + Fe2+ [cytosol] + H+ [cytosol] + Phosphate [cytosol] + Staphyloferrin A [cytosol] | several | - | k141_73_343 | -
Siderophore Mediated Iron Acquisition: Staphyloferrin A export | ATP [cytosol] + H2O [cytosol] + Staphyloferrin A [cytosol] → ADP [cytosol] + H+ [cytosol] + Phosphate [cytosol] + Staphyloferrin A [extracellular space] | several | - | k141_73_343 | -
Sulfate transport in via proton symport | H+ [extracellular space] + Sulfate [extracellular space] → H+ [cytosol] + Sulfate [cytosol] | several | - | k141_44_141 or k141_78_86 | -
Spermidine transport via ABC system | ATP [cytosol] + H2O [cytosol] + Spermidine [extracellular space] → ADP [cytosol] + H+ [cytosol] + Phosphate [cytosol] + Spermidine [cytosol] | several | 3.6.3.31 | k141_40_26 or k141_40_28 or (k141_40_25 and k141_40_26 and k141_40_28) or (k141_40_26 and k141_40_27 and k141_40_28) or (k141_40_25 and k141_40_26 and k141_40_27 and k141_40_28) | -
Sucrose ABC transporter (periplasm) | ATP [cytosol] + H2O [cytosol] + Sucrose [periplasm] → ADP [cytosol] + H+ [cytosol] + Phosphate [cytosol] + Sucrose [cytosol] | several | - | k141_21_113 | -
Sulfate transport via ABC system | ATP [cytosol] + H2O [cytosol] + Sulfate [extracellular space] → ADP [cytosol] + H+ [cytosol] + Phosphate [cytosol] + Sulfate [cytosol] | several | 3.6.3.25 | k141_49_55 or k141_59_14 or k141_78_86 or k141_79_12 or (k141_44_138 and k141_44_141) | -
Sulfur diffusion | Sulfur [extracellular space] ⇌ Sulfur [cytosol] | several | - | none (spontaneous) | -
D-tartrate transport (transport mechanism unknown - evidence from biolog data) | D-tartrate [extracellular space] ⇌ D-tartrate [cytosol] | several | - | - | -
Taurine transport via ABC system | ATP [cytosol] + H2O [cytosol] + Taurine [extracellular space] → ADP [cytosol] + H+ [cytosol] + Phosphate [cytosol] + Taurine [cytosol] | several | 3.6.3.36 | k141_77_40 or k141_80_73 or (k141_79_11 and k141_79_12) | -
Thymidine transport in via proton symport | H+ [extracellular space] + Thymidine [extracellular space] → H+ [cytosol] + Thymidine [cytosol] | several | - | k141_46_30 | -
Thiamine transport via ABC system | ATP [cytosol] + H2O [cytosol] + Thiamin [extracellular space] → ADP [cytosol] + H+ [cytosol] + Phosphate [cytosol] + Thiamin [cytosol] | several | - | k141_22_76 | -
Thiosulfate transport via ABC system | ATP [cytosol] + H2O [cytosol] + Thiosulfate [extracellular space] → ADP [cytosol] + H+ [cytosol] + Phosphate [cytosol] + Thiosulfate [cytosol] | several | 3.6.3.25 | k141_49_55 or k141_79_12 or (k141_44_138 and k141_44_141) | -
Tetradecanoate transport via proton symport | H+ [periplasm] + Tetradecanoate (n-C14:0) [periplasm] → H+ [cytosol] + Tetradecanoate (n-C14:0) [cytosol] | several | - | - | -
Urate permease | H+ [extracellular space] + Urate [extracellular space] → H+ [cytosol] + Urate [cytosol] | several | - | k141_13_81 | -
Uracil transport in via proton symport | H+ [extracellular space] + Uracil [extracellular space] → H+ [cytosol] + Uracil [cytosol] | several | - | k141_13_81 | -
L-valine transport via ABC system | ATP [cytosol] + H2O [cytosol] + L-Valine [extracellular space] → ADP [cytosol] + H+ [cytosol] + Phosphate [cytosol] + L-Valine [cytosol] | several | - | k141_60_30 or k141_71_120 or k141_77_40 or k141_77_43 | -
L valine reversible transport via proton symport | H+ [extracellular space] + L-Valine [extracellular space] → H+ [cytosol] + L-Valine [cytosol] | several | - | k141_73_266 | -
Xanthine transport in via proton symport | H+ [extracellular space] + Xanthine [extracellular space] → H+ [cytosol] + Xanthine [cytosol] | several | - | k141_13_81 | -
Xylotriose ABC transport | ATP [cytosol] + H2O [cytosol] + Xylotriose [extracellular space] → ADP [cytosol] + H+ [cytosol] + Phosphate [cytosol] + Xylotriose [cytosol] | several | - | k141_60_44 | -
Oligo-xylan ABC transport | ATP [cytosol] + H2O [cytosol] + Xylan (4 backbone units, 1 glcur side chain) [extracellular space] → ADP [cytosol] + H+ [cytosol] + Phosphate [cytosol] + Xylan (4 backbone units, 1 glcur side chain) [cytosol] | several | - | k141_60_44 | -
Xylobiose ABC transport | ATP [cytosol] + H2O [cytosol] + Xylobiose [extracellular space] → ADP [cytosol] + H+ [cytosol] + Phosphate [cytosol] + Xylobiose [cytosol] | several | - | k141_60_44 | -
D-xylose transport via ABC system | ATP [cytosol] + H2O [cytosol] + D-Xylose [extracellular space] → ADP [cytosol] + H+ [cytosol] + Phosphate [cytosol] + D-Xylose [cytosol] | several | - | k141_60_44 or k141_80_146 | -
D-xylose transport in via proton symport | H+ [extracellular space] + D-Xylose [extracellular space] → H+ [cytosol] + D-Xylose [cytosol] | several | - | k141_73_513 | -
Zinc transport via ABC system | ATP [cytosol] + H2O [cytosol] + Zinc [extracellular space] → ADP [cytosol] + H+ [cytosol] + Phosphate [cytosol] + Zinc [cytosol] | several | 3.6.3.5 | k141_19_80 or k141_78_135 or (k141_78_135 and k141_78_207) or (k141_78_134 and k141_78_135 and k141_78_207) | -
Facilitated diffusion | Folate [extracellular space] → Folate [cytosol] | several | - | k141_13_3 | -
Acetoin transport via ABC system | R Acetoin [extracellular space] + ATP [cytosol] + H2O [cytosol] → R Acetoin [cytosol] + ADP [cytosol] + H+ [cytosol] + Phosphate [cytosol] | several | - | k141_71_120 or (k141_40_17 and k141_80_147) | -
Acetoin efflux  via ABC system | R Acetoin [cytosol] + ATP [cytosol] + H2O [cytosol] → R Acetoin [extracellular space] + ADP [cytosol] + H+ [cytosol] + Phosphate [cytosol] | several | - | k141_40_17 and k141_80_147 | -
Choline transport via ABC system | ATP [cytosol] + Choline [extracellular space] + H2O [cytosol] → ADP [cytosol] + Choline [cytosol] + H+ [cytosol] + Phosphate [cytosol] | several | - | k141_21_113 or k141_44_138 or (k141_21_113 and k141_32_11) or (k141_32_11 and k141_71_7) or (k141_21_113 and k141_21_114 and k141_79_12) | -
T00114b | ATP [cytosol] + Choline [cytosol] + H2O [cytosol] → ADP [cytosol] + Choline [extracellular space] + H+ [cytosol] + Phosphate [cytosol] | several | - | k141_32_11 and k141_71_7 | -
Cobalt (Co+2) transport via diffusion (extracellular to cytoplasm) | Co2+ [cytosol] ⇌ Co2+ [extracellular space] | several | - | k141_70_20 or k141_73_218 or k141_80_43 | -
Cobalt transport via ABC system | ATP [cytosol] + Co2+ [extracellular space] + H2O [cytosol] → ADP [cytosol] + Co2+ [cytosol] + H+ [cytosol] + Phosphate [cytosol] | several | - | k141_13_110 or k141_77_40 | -
Copper transport via ABC system | ATP [cytosol] + Copper [extracellular space] + H2O [cytosol] → ADP [cytosol] + Copper [cytosol] + H+ [cytosol] + Phosphate [cytosol] | several | 3.6.3.4 | k141_73_451 | -
Copper export via ATPase | ATP [cytosol] + Copper [cytosol] + H2O [cytosol] → ADP [cytosol] + Copper [extracellular space] + H+ [cytosol] + Phosphate [cytosol] | several | 3.6.3.4 | k141_73_451 | -
D-methionine transport via ABC system | ATP [cytosol] + H2O [cytosol] + D-Methionine [extracellular space] → ADP [cytosol] + H+ [cytosol] + D-Methionine [cytosol] + Phosphate [cytosol] | several | - | k141_21_113 or k141_40_17 or k141_44_138 or k141_59_242 or k141_71_45 or (k141_32_11 and k141_73_44) | -
Methionine antiporter | H+ [extracellular space] + D-Methionine [cytosol] → H+ [cytosol] + D-Methionine [extracellular space] | several | - | k141_70_77 | -
Magnesium transport via ABC system | ATP [cytosol] + H2O [cytosol] + Magnesium [extracellular space] → ADP [cytosol] + H+ [cytosol] + Magnesium [cytosol] + Phosphate [cytosol] | several | 3.6.3.2 | k141_70_20 | -
Magnesium transport in/out via permease (no H+) | Magnesium [cytosol] ⇌ Magnesium [extracellular space] | several | - | k141_29_4 or k141_44_143 or k141_70_20 or k141_73_218 or k141_80_43 | -
Manganese transport via ABC system | ATP [cytosol] + H2O [cytosol] + Manganese [extracellular space] → ADP [cytosol] + H+ [cytosol] + Manganese [cytosol] + Phosphate [cytosol] | several | 3.6.3.35 | k141_73_440 or k141_78_135 or (k141_78_135 and k141_78_207) | -
Mn2t | 2 H+ [extracellular space] + Manganese [cytosol] → 2 H+ [cytosol] + Manganese [extracellular space] | several | - | k141_79_29 | -
Manganese transport in via proton symport | H+ [extracellular space] + Manganese [extracellular space] → H+ [cytosol] + Manganese [cytosol] | several | - | k141_79_29 | -
Molybdate transport via ABC system | ATP [cytosol] + H2O [cytosol] + Molybdate [extracellular space] → ADP [cytosol] + H+ [cytosol] + Molybdate [cytosol] + Phosphate [cytosol] | several | 3.6.3.29 | k141_49_55 or k141_60_138 or k141_79_12 | -
T06232b | ATP [cytosol] + H2O [cytosol] + Molybdate [cytosol] → ADP [cytosol] + H+ [cytosol] + Molybdate [extracellular space] + Phosphate [cytosol] | several | 3.6.3.29 | k141_49_55 | -
Nickel transport via ABC system | ATP [cytosol] + H2O [cytosol] + Nickel [extracellular space] → ADP [cytosol] + H+ [cytosol] + Nickel [cytosol] + Phosphate [cytosol] | several | 3.6.3.24 | k141_13_3 or k141_59_242 | -
Nickel transport in/out via permease(noH+) | Nickel [cytosol] ⇌ Nickel [extracellular space] | several | - | k141_80_43 | -
D-ribose transport via ABC system | ATP [cytosol] + H2O [cytosol] + D-Ribose [extracellular space] → ADP [cytosol] + H+ [cytosol] + Phosphate [cytosol] + D-Ribose [cytosol] | several | 3.6.3.17 | k141_13_3 or k141_59_24 or k141_60_44 or k141_80_146 | -
D ribose transport out via ABC system | ATP [cytosol] + H2O [cytosol] + D-Ribose [cytosol] → ADP [cytosol] + H+ [cytosol] + Phosphate [cytosol] + D-Ribose [extracellular space] | several | - | k141_60_44 | -

Genes: k141_71_120, k141_40_17, k141_80_147, k141_46_30, k141_60_30, k141_77_40, k141_77_43, k141_21_77, k141_73_513, k141_71_133, k141_73_44, k141_13_3, k141_77_200, k141_73_297, k141_19_80, k141_73_451, k141_21_113, k141_44_138, k141_32_11, k141_71_7, k141_21_114, k141_79_12, k141_70_20, k141_73_218, k141_80_43, k141_13_110, k141_32_47, k141_59_27, k141_13_41, k141_73_343, k141_13_26, k141_40_28, k141_44_309, k141_44_310, k141_13_23, k141_40_90, k141_73_344, k141_78_135, k141_21_121, k141_80_143, k141_59_14, k141_21_115, k141_60_44, k141_79_11, k141_22_76, k141_70_43, k141_31_105, k141_44_16, k141_44_17, k141_73_500, k141_34_31, k141_80_73, k141_73_266, k141_70_2, k141_34_95, k141_34_96, k141_59_242, k141_71_45, k141_70_77, k141_29_4, k141_44_143, k141_73_440, k141_78_207, k141_79_29, k141_49_55, k141_60_138, k141_73_222, k141_73_223, k141_73_225, k141_73_226, k141_73_227, k141_73_517, k141_59_236, k141_36_81, k141_29_11, k141_77_21, k141_77_22, k141_77_23, k141_78_213, k141_44_222, k141_40_25, k141_40_26, k141_40_27, k141_59_24, k141_80_146, k141_44_141, k141_78_86, k141_13_81, k141_78_134

Subsystem: Transport